Benzoate degradation in Nitrosomonas sp. AL212
Subsystem of Path2Models BMID000000140529, a genome-scale metabolic model of Nitrosomonas sp. AL212. It holds 11 reactions and 6 genes.
The model assigns no subsystems; reactions are grouped by the KEGG pathway of their KEGG reaction, so a group may be only a fragment of its pathway. Arrows are two-way because the pipeline did not curate directions.

1. Acetyl-CoA:acetyl-CoA C-acetyltransferase (MNXR341_i), EC 2.3.1.16, 2.3.1.9
   CoA + acetoacetyl-CoA(4-) ⇌ 2 acetyl-CoA(4-)  (intracellular)
   Genes: NAL212_0503

2. acetaldehyde:NAD+ oxidoreductase (CoA-acetylating) (MNXR353_i), EC 1.2.1.10
   H(+) + NADH(2-) + acetyl-CoA(4-) ⇌ CoA + acetaldehyde + NAD(+)  (intracellular)

3. 4-hydroxy-2-oxopentanoate pyruvate-lyase (acetaldehyde-forming) (MNXR2997_i), EC 4.1.3.39
   pyruvate + acetaldehyde ⇌ 4-hydroxy-2-oxopentanoate  (intracellular)
   Genes: MetaCyc_GHZ8_576_MONOMER

4. R02601 (MNXR3976_i), EC 4.2.1.-, 4.2.1.80
   H2O + 2-Hydroxy-2,4-pentadienoate ⇌ 4-hydroxy-2-oxopentanoate  (intracellular)

5. Protocatechuate:oxygen 3,4-oxidoreductase (decyclizing) (MNXR4119_i), EC 1.13.11.3
   2 H(+) + 3-carboxy-cis,cis-muconate(3-) ⇌ 3,4-dihydroxybenzoate + dioxygen  (intracellular)
   Genes: NAL212_2981 or MetaCyc_GHZ8_2858_MONOMER

6. 4-hydroxybenzoate,NADPH:oxygen oxidoreductase (3-hydroxylating) (MNXR230_i), EC 1.14.13.2, 1.14.13.33
   H2O + 3,4-dihydroxybenzoate + NADP(+) ⇌ H(+) + 4-hydroxybenzoate + dioxygen + NADPH  (intracellular)

7. (S)-3-Hydroxybutanoyl-CoA:NADP+ oxidoreductase (MNXR5688_i), EC 1.1.1.157, 1.1.1.35
   H(+) + acetoacetyl-CoA(4-) + NADPH ⇌ (S)-3-hydroxybutanoyl-CoA(4-) + NADP(+)  (intracellular)
   Genes: NAL212_1991

8. 2-Carboxy-2,5-dihydro-5-oxofuran-2-acetate lyase (decyclizing) (MNXR3655_i), EC 5.5.1.2
   H(+) + 3-carboxy-cis,cis-muconate(3-) ⇌ 2-(carboxylatomethyl)-5-oxo-2,5-dihydro-2-furoate(2-)  (intracellular)

9. 4-Carboxymuconolactone carboxy-lyase (MNXR228_i), EC 4.1.1.44
   H(+) + 2-(carboxylatomethyl)-5-oxo-2,5-dihydro-2-furoate(2-) ⇌ CO(2) + 5-oxo-4,5-dihydro-2-furylacetate  (intracellular)

10. 4-carboxymethylbut-3-en-4-olide enol-lactonohydrolase (MNXR4008_i), EC 3.1.1.24
   H2O + 5-oxo-4,5-dihydro-2-furylacetate ⇌ H(+) + 3-oxoadipate  (intracellular)

11. R03966 (MNXR59574_i), EC 5.3.2.-, 5.3.2.6
   (3E)-2-oxohex-3-enedioate ⇌ (3E)-2-oxohex-3-enedioate  (intracellular)
   Genes: NAL212_2510

Genes: NAL212_0503, NAL212_2981, MetaCyc_GHZ8_2858_MONOMER, NAL212_2510, NAL212_1991, MetaCyc_GHZ8_576_MONOMER